Cardiolipin Biosynthesis CL(13:0/i-13:0/18:2(9Z,11Z)/21:0) (SMP0197094)

Organism: Homo sapiens
Category: Metabolic

Description:
Cardiolipin (CL) is an important component of the inner mitochondrial membrane where it constitutes about 20% of the total lipid composition. It is essential for the optimal function of numerous enzymes that are involved in mitochondrial energy metabolism (Wikipedia). Cardiolipin biosynthesis occurs mainly in the mitochondria, but there also exists an alternative synthesis route for CDP-diacylglycerol that takes place in the endoplasmic reticulum. This second route may supplement this pathway. All membrane-localized enzymes are coloured dark green in the image. First, dihydroxyacetone phosphate (or glycerone phosphate) from glycolysis is used by the cytosolic enzyme glycerol-3-phosphate dehydrogenase [NAD(+)] to synthesize sn-glycerol 3-phosphate. Second, the mitochondrial outer membrane enzyme glycerol-3-phosphate acyltransferase esterifies an acyl-group to the sn-1 position of sn-glycerol 3-phosphate to form 1-acyl-sn-glycerol 3-phosphate (lysophosphatidic acid or LPA). Third, the enzyme 1-acyl-sn-glycerol-3-phosphate acyltransferase converts LPA into phosphatidic acid (PA or 1,2-diacyl-sn-glycerol 3-phosphate) by esterifying an acyl-group to the sn-2 position of the glycerol backbone. PA is then transferred to the inner mitochondrial membrane to continue cardiolipin synthesis. Fourth, magnesium-dependent phosphatidate cytidylyltransferase catalyzes the conversion of PA into CDP-diacylglycerol. Fifth, CDP-diacylglycerol--glycerol-3-phosphate 3-phosphatidyltransferase synthesizes phosphatidylglycerophosphate (PGP). Sixth, phosphatidylglycerophosphatase and protein-tyrosine phosphatase dephosphorylates PGP to form phosphatidylglycerol (PG). Last, cardiolipin synthase catalyzes the synthesis of cardiolipin by transferring a phosphatidyl group from a second CDP-diacylglycerol to PG. It requires a divalent metal cation cofactor.

References:
PMID 16678169, PMID 21173190, PMID 22409430, PMID 18238778, PMID 16460752, PMID 24549054, PMID 7772607, PMID 14702039, PMID 17974005